Cardiolipin Biosynthesis CL(12:0/i-15:0/a-21:0/i-22:0) (SMP0194034)

Organism: Homo sapiens
Category: Metabolite Pathway / Metabolic

Description:
Cardiolipin (CL) is an important component of the inner mitochondrial membrane where it constitutes about 20% of the total lipid composition. It is essential for the optimal function of numerous enzymes that are involved in mitochondrial energy metabolism (Wikipedia). Cardiolipin biosynthesis occurs mainly in the mitochondria, but there also exists an alternative synthesis route for CDP-diacylglycerol that takes place in the endoplasmic reticulum. This second route may supplement this pathway. All membrane-localized enzymes are coloured dark green in the image. First, dihydroxyacetone phosphate (or glycerone phosphate) from glycolysis is used by the cytosolic enzyme glycerol-3-phosphate dehydrogenase [NAD(+)] to synthesize sn-glycerol 3-phosphate. Second, the mitochondrial outer membrane enzyme glycerol-3-phosphate acyltransferase esterifies an acyl-group to the sn-1 position of sn-glycerol 3-phosphate to form 1-acyl-sn-glycerol 3-phosphate (lysophosphatidic acid or LPA). Third, the enzyme 1-acyl-sn-glycerol-3-phosphate acyltransferase converts LPA into phosphatidic acid (PA or 1,2-diacyl-sn-glycerol 3-phosphate) by esterifying an acyl-group to the sn-2 position of the glycerol backbone. PA is then transferred to the inner mitochondrial membrane to continue cardiolipin synthesis. Fourth, magnesium-dependent phosphatidate cytidylyltransferase catalyzes the conversion of PA into CDP-diacylglycerol. Fifth, CDP-diacylglycerol--glycerol-3-phosphate 3-phosphatidyltransferase synthesizes phosphatidylglycerophosphate (PGP). Sixth, phosphatidylglycerophosphatase and protein-tyrosine phosphatase dephosphorylates PGP to form phosphatidylglycerol (PG). Last, cardiolipin synthase catalyzes the synthesis of cardiolipin by transferring a phosphatidyl group from a second CDP-diacylglycerol to PG. It requires a divalent metal cation cofactor.

Reactions among these elements:
1. Dihydroxyacetone phosphate + NADH => Glycerol 3-phosphate + NAD; catalysed by Glycerol-3-phosphate dehydrogenase [NAD(+)], cytoplasmic (GPD1)
2. Lauroyl-CoA + Glycerol 3-phosphate => Coenzyme A + LysoPA(12:0/0:0); catalysed by Glycerol-3-phosphate acyltransferase (GPAM), glycerol-3-phosphate acyltransferase

Proteins:
Glycerol-3-phosphate dehydrogenase [NAD(+)], cytoplasmic (GPD1, P21695); 1-Acyl-sn-glycerol-3-phosphate acyltransferase epsilon (AGPAT5, Q9NUQ2); Phosphatidate cytidylyltransferase 2 (CDS2, O95674); CDP-diacylglycerol--glycerol-3-phosphate 3-phosphatidyltransferase, mitochondrial (PGS1, Q32NB8); Phosphatidylglycerophosphatase and protein-tyrosine phosphatase 1 (PTPMT1, Q8WUK0); Cardiolipin synthase (CRLS1, Q9UJA2); Glycerol-3-phosphate acyltransferase

Genes in the diagram:
GPAM

Metabolites:
CDP-DG(a-21:0/i-22:0); Coenzyme A; Cytidine monophosphate; Cytidine triphosphate; Dihydroxyacetone phosphate; Glycerol 3-phosphate; Hydrogen Ion; Isopentadecanoyl-CoA; Lauroyl-CoA; LysoPA(12:0/0:0); NAD; NADH; PG(16:0/16:0); Phosphate; Pyrophosphate; Water

References:
PMID 16678169, PMID 21173190, PMID 22409430, PMID 16460752, PMID 24549054, PMID 7772607, PMID 14702039, PMID 17974005